Transport reactions in Homo sapiens (part 21 of 21)
Subsystem of blankName (saracardoso/Metabolic_Models), a genome-scale metabolic model of Homo sapiens. It holds 4034 reactions and 586 genes.

3916. Transport of Sphingomyelin (D18:1/18:0) (MAR11636)
   Sm (D18:1/18:0), Sphingomyelin [cytosol] => Sm (D18:1/18:0), Sphingomyelin [extracellular] Closed in the default model.

3917. Transport of Sphingomyelin (D18:1/18:0), Vescicular (MAR11709)
   Sm (D18:1/18:0), Sphingomyelin [extracellular] => Sm (D18:1/18:0), Sphingomyelin [cytosol]
   Evidence: PMID 11581500, 10856719 Closed in the default model.

3918. Transport of Sphingomyelin (D18:1/18:0), Active (MAR11708), EC 3.6.3.44
   ATP [cytosol] + H2O [cytosol] + Sm (D18:1/18:0), Sphingomyelin [cytosol] => ADP [cytosol] + H+ [cytosol] + Pi [cytosol] + Sm (D18:1/18:0), Sphingomyelin [extracellular]
   Genes: ABCB1 or ABCC1 Closed in the default model.

3919. Transport of Sphingomyelin (D18:1/18:1) (MAR11637)
   Sm (D18:1/18:1), Sphingomyelin [cytosol] => Sm (D18:1/18:1), Sphingomyelin [extracellular] Closed in the default model.

3920. Transport of Sphingomyelin (D18:1/18:1), Vescicular (MAR11711)
   Sm (D18:1/18:1), Sphingomyelin [extracellular] => Sm (D18:1/18:1), Sphingomyelin [cytosol]
   Evidence: PMID 11581500, 10856719 Closed in the default model.

3921. Transport of Sphingomyelin (D18:1/18:1), Active (MAR11710), EC 3.6.3.44
   ATP [cytosol] + H2O [cytosol] + Sm (D18:1/18:1), Sphingomyelin [cytosol] => ADP [cytosol] + H+ [cytosol] + Pi [cytosol] + Sm (D18:1/18:1), Sphingomyelin [extracellular]
   Genes: ABCB1 or ABCC1 Closed in the default model.

3922. Transport of Sphingomyelin (D18:1/20:0) (MAR11638)
   Sm (D18:1/20:0), Sphingomyelin [cytosol] => Sm (D18:1/20:0), Sphingomyelin [extracellular] Closed in the default model.

3923. Transport of Sphingomyelin (D18:1/20:0), Vescicular (MAR11713)
   Sm (D18:1/20:0), Sphingomyelin [extracellular] => Sm (D18:1/20:0), Sphingomyelin [cytosol]
   Evidence: PMID 11581500, 10856719 Closed in the default model.

3924. Transport of Sphingomyelin (D18:1/20:0), Active (MAR11712), EC 3.6.3.44
   ATP [cytosol] + H2O [cytosol] + Sm (D18:1/20:0), Sphingomyelin [cytosol] => ADP [cytosol] + H+ [cytosol] + Pi [cytosol] + Sm (D18:1/20:0), Sphingomyelin [extracellular]
   Genes: ABCB1 or ABCC1 Closed in the default model.

3925. Transport of Sphingomyelin (D18:1/20:1) (MAR11639)
   Sm (D18:1/20:1), Sphingomyelin [cytosol] => Sm (D18:1/20:1), Sphingomyelin [extracellular] Closed in the default model.

3926. Transport of Sphingomyelin (D18:1/20:1), Vescicular (MAR11715)
   Sm (D18:1/20:1), Sphingomyelin [extracellular] => Sm (D18:1/20:1), Sphingomyelin [cytosol]
   Evidence: PMID 11581500, 10856719 Closed in the default model.

3927. Transport of Sphingomyelin (D18:1/20:1), Active (MAR11714), EC 3.6.3.44
   ATP [cytosol] + H2O [cytosol] + Sm (D18:1/20:1), Sphingomyelin [cytosol] => ADP [cytosol] + H+ [cytosol] + Pi [cytosol] + Sm (D18:1/20:1), Sphingomyelin [extracellular]
   Genes: ABCB1 or ABCC1 Closed in the default model.

3928. Transport of Sphingomyelin (D18:1/21:0) (MAR11640)
   Sm (D18:1/21:0), Sphingomyelin [cytosol] => Sm (D18:1/21:0), Sphingomyelin [extracellular] Closed in the default model.

3929. Transport of Sphingomyelin (D18:1/21:0), Vescicular (MAR11717)
   Sm (D18:1/21:0), Sphingomyelin [extracellular] => Sm (D18:1/21:0), Sphingomyelin [cytosol]
   Evidence: PMID 11581500, 10856719 Closed in the default model.

3930. Transport of Sphingomyelin (D18:1/21:0), Active (MAR11716), EC 3.6.3.44
   ATP [cytosol] + H2O [cytosol] + Sm (D18:1/21:0), Sphingomyelin [cytosol] => ADP [cytosol] + H+ [cytosol] + Pi [cytosol] + Sm (D18:1/21:0), Sphingomyelin [extracellular]
   Genes: ABCB1 or ABCC1 Closed in the default model.

3931. Transport of Sphingomyelin (D18:1/22:0) (MAR11641)
   Sm (D18:1/22:0), Sphingomyelin [cytosol] => Sm (D18:1/22:0), Sphingomyelin [extracellular] Closed in the default model.

3932. Transport of Sphingomyelin (D18:1/22:0), Vescicular Transport (MAR11719)
   Sm (D18:1/22:0), Sphingomyelin [extracellular] => Sm (D18:1/22:0), Sphingomyelin [cytosol]
   Evidence: PMID 11581500, 10856719 Closed in the default model.

3933. Transport of Sphingomyelin (D18:1/22:0), Active Transport (MAR11718), EC 3.6.3.44
   ATP [cytosol] + H2O [cytosol] + Sm (D18:1/22:0), Sphingomyelin [cytosol] => ADP [cytosol] + H+ [cytosol] + Pi [cytosol] + Sm (D18:1/22:0), Sphingomyelin [extracellular]
   Genes: ABCB1 or ABCC1 Closed in the default model.

3934. Transport of Sphingomyelin (D18:1/22:1) (MAR11642), EC 2.3.1.13
   Sm (D18:1/22:1), Sphingomyelin [cytosol] => Sm (D18:1/22:1), Sphingomyelin [extracellular] Closed in the default model.

3935. Transport of Sphingomyelin (D18:1/22:1), Vescicular (MAR11721)
   Sm (D18:1/22:1), Sphingomyelin [extracellular] => Sm (D18:1/22:1), Sphingomyelin [cytosol]
   Evidence: PMID 11581500, 10856719 Closed in the default model.

3936. Transport of Sphingomyelin (D18:1/22:1), Active (MAR11720), EC 3.6.3.44
   ATP [cytosol] + H2O [cytosol] + Sm (D18:1/22:1), Sphingomyelin [cytosol] => ADP [cytosol] + H+ [cytosol] + Pi [cytosol] + Sm (D18:1/22:1), Sphingomyelin [extracellular]
   Genes: ABCB1 or ABCC1 Closed in the default model.

3937. Transport of Sphingomyelin (D18:1/23:0) (MAR11643)
   Sm (D18:1/23:0), Sphingomyelin [cytosol] => Sm (D18:1/23:0), Sphingomyelin [extracellular] Closed in the default model.

3938. Transport of Sphingomyelin (D18:1/23:0), Vescicular (MAR11723)
   Sm (D18:1/23:0), Sphingomyelin [extracellular] => Sm (D18:1/23:0), Sphingomyelin [cytosol]
   Evidence: PMID 11581500, 10856719 Closed in the default model.

3939. Transport of Sphingomyelin (D18:1/23:0), Active (MAR11722), EC 3.6.3.44
   ATP [cytosol] + H2O [cytosol] + Sm (D18:1/23:0), Sphingomyelin [cytosol] => ADP [cytosol] + H+ [cytosol] + Pi [cytosol] + Sm (D18:1/23:0), Sphingomyelin [extracellular]
   Genes: ABCB1 or ABCC1 Closed in the default model.

3940. Transport of Sphingomyelin (D18:0/24:0) (MAR11644)
   Sm (D18:0/24:0), Sphingomyelin [cytosol] => Sm (D18:0/24:0), Sphingomyelin [extracellular] Closed in the default model.

3941. Transport of Sphingomyelin (D18:0/24:0), Vescicular Transport (MAR11725)
   Sm (D18:0/24:0), Sphingomyelin [extracellular] => Sm (D18:0/24:0), Sphingomyelin [cytosol]
   Evidence: PMID 11581500, 10856719 Closed in the default model.

3942. Transport of Sphingomyelin (D18:0/24:0), Active Transport (MAR11724), EC 3.6.3.44
   ATP [cytosol] + H2O [cytosol] + Sm (D18:0/24:0), Sphingomyelin [cytosol] => ADP [cytosol] + H+ [cytosol] + Pi [cytosol] + Sm (D18:0/24:0), Sphingomyelin [extracellular]
   Genes: ABCB1 or ABCC1 Closed in the default model.

3943. Transport of Sphingomyelin (D18:0/25:0) (MAR11645)
   Sm (D18:0/25:0), Sphingomyelin [cytosol] => Sm (D18:0/25:0), Sphingomyelin [extracellular] Closed in the default model.

3944. Transport of Sphingomyelin (D18:0/25:0), Vescicular Transport (MAR11727)
   Sm (D18:0/25:0), Sphingomyelin [extracellular] => Sm (D18:0/25:0), Sphingomyelin [cytosol]
   Evidence: PMID 11581500, 10856719 Closed in the default model.

3945. Transport of Sphingomyelin (D18:0/25:0), Active Transport (MAR11726), EC 3.6.3.44
   ATP [cytosol] + H2O [cytosol] + Sm (D18:0/25:0), Sphingomyelin [cytosol] => ADP [cytosol] + H+ [cytosol] + Pi [cytosol] + Sm (D18:0/25:0), Sphingomyelin [extracellular]
   Genes: ABCB1 or ABCC1 Closed in the default model.

3946. Transport of 2-Hydroxy-Isocaproate, Extracellular, Uptake (MAR11728), EC 3.6.3.44
   2-Hydroxy-Isocaproate [extracellular] => 2-Hydroxy-Isocaproate [cytosol] Closed in the default model.

3947. Transport of 2-Hydroxy-Isocaproate, Extracellular, Secretion (MAR11729)
   2-Hydroxy-Isocaproate [cytosol] => 2-Hydroxy-Isocaproate [extracellular] Closed in the default model.

3948. Facilitated Diffusion via Aquaporin into Extracellular Space (MAR11775), EC 3.6.3.44
   methylamine [cytosol] => methylamine [extracellular]
   Genes: AQP8
   Evidence: PMID 15948717 Closed in the default model.

3949. Transport via Proton Antiport (Ammonium Transporter Rh Type C Or Type B) into Extracellular Space (MAR11803)
   H+ [cytosol] + methylamine [extracellular] <=> H+ [extracellular] + methylamine [cytosol]
   Genes: RHBG or RHCG

3950. Uptake via Octn2 Transporter into Extracellular Space (MAR11808)
   Na+ [extracellular] + hexadecenoylcarnitine(9) [extracellular] => hexadecenoylcarnitine(9) [cytosol] + Na+ [cytosol]
   Genes: SLC1A5 or SLC22A5
   Evidence: PMID 9685390, 11306651

3951. Passive Diffusion into Extracellular Space (MAR11948)
   hexadecenoylcarnitine(9) [cytosol] => hexadecenoylcarnitine(9) [extracellular]
   Evidence: PMID 26037250 Closed in the default model.

3952. Transport As Vitamin D (MAR11815)
   calcitriol [extracellular] => calcitriol [cytosol]
   Genes: NPC1L1 or SCARB1 or CD36 Closed in the default model.

3953. Assumed Passive Diffusion into Extracellular Space (MAR11964)
   calcitriol [cytosol] => calcitriol [extracellular]

3954. Transport of Apo B, Extracellular (MAR11986)
   apoB100 [cytosol] => apoB100 [extracellular] Closed in the default model.

3955. Transport of Apo B, Extracellular (MAR11988)
   apoB100 [extracellular] => apoB100 [cytosol] Closed in the default model.

3956. Transport of Apo C1, Extracellular (MAR11989)
   apoC1 [cytosol] => apoC1 [extracellular]

3957. Transport of Apo C1, Extracellular (MAR11991)
   apoC1 [extracellular] => apoC1 [cytosol] Closed in the default model.

3958. Transport of Apo C2, Extracellular (MAR11992)
   apoC2 [cytosol] => apoC2 [extracellular] Closed in the default model.

3959. Transport of Apo C2, Extracellular (MAR11994)
   apoC2 [extracellular] => apoC2 [cytosol] Closed in the default model.

3960. Transport of Apo C3, Extracellular (MAR11995)
   apoC3 [cytosol] => apoC3 [extracellular] Closed in the default model.

3961. Transport of Apo C3, Extracellular (MAR11997)
   apoC3 [extracellular] => apoC3 [cytosol] Closed in the default model.

3962. Transport of Apo E, Extracellular (MAR11998)
   apoE [cytosol] => apoE [extracellular]

3963. Transport of Apo E, Extracellular (MAR12000)
   apoE [extracellular] => apoE [cytosol] Closed in the default model.

3964. 12-Dehydrocholic acid ABC bile acid transporter (MAR12142)
   ATP [cytosol] + H2O [cytosol] + 12-Dehydrocholic acid; 12-Oxodeoxycholic acid; 12oxo-3alpha,7alpha-Dihydroxy-5beta-cholan-24-oic acid [cytosol] => ADP [cytosol] + H+ [cytosol] + Pi [cytosol] + 12-Dehydrocholic acid; 12-Oxodeoxycholic acid; 12oxo-3alpha,7alpha-Dihydroxy-5beta-cholan-24-oic acid [extracellular]
   Genes: ABCC2 or ABCB11 or ABCC3 or ABCC4
   Evidence: PMID 25210150, 26579438, 23506869 Closed in the default model.

3965. 12-Dehydrocholic acid transport via bicarbonate countertransport (MAR12143)
   HCO3- [cytosol] + 12-Dehydrocholic acid; 12-Oxodeoxycholic acid; 12oxo-3alpha,7alpha-Dihydroxy-5beta-cholan-24-oic acid [extracellular] => HCO3- [extracellular] + 12-Dehydrocholic acid; 12-Oxodeoxycholic acid; 12oxo-3alpha,7alpha-Dihydroxy-5beta-cholan-24-oic acid [cytosol]
   Genes: SLCO1B3 or SLCO1B1 or SLC51A or SLC51B
   Evidence: PMID 25210150, 26579438 Closed in the default model.

3966. 12-Dehydrocholic acid transport via sodium cotransport (MAR12144)
   2 Na+ [extracellular] + 12-Dehydrocholic acid; 12-Oxodeoxycholic acid; 12oxo-3alpha,7alpha-Dihydroxy-5beta-cholan-24-oic acid [extracellular] => 2 Na+ [cytosol] + 12-Dehydrocholic acid; 12-Oxodeoxycholic acid; 12oxo-3alpha,7alpha-Dihydroxy-5beta-cholan-24-oic acid [cytosol]
   Genes: SLC10A1 or SLC10A2
   Evidence: PMID 25210150, 26579438 Closed in the default model.

3967. 3-Dehydrochenodeoxycholic acid ABC bile acid transporter (MAR12147)
   ATP [cytosol] + H2O [cytosol] + 3-Dehydrochenodeoxychollyc acid; 7oxo-3alpha-hydroxy-5beta-cholan-24-oic acid [cytosol] => ADP [cytosol] + H+ [cytosol] + Pi [cytosol] + 3-Dehydrochenodeoxychollyc acid; 7oxo-3alpha-hydroxy-5beta-cholan-24-oic acid [extracellular]
   Genes: ABCC2 or ABCB11 or ABCC3 or ABCC4
   Evidence: PMID 25210150, 26579438, 23506869 Closed in the default model.

3968. 3-Dehydrochenodeoxycholic acid transport via bicarbonate countertransport (MAR12148)
   HCO3- [cytosol] + 3-Dehydrochenodeoxychollyc acid; 7oxo-3alpha-hydroxy-5beta-cholan-24-oic acid [extracellular] => HCO3- [extracellular] + 3-Dehydrochenodeoxychollyc acid; 7oxo-3alpha-hydroxy-5beta-cholan-24-oic acid [cytosol]
   Genes: SLCO1B3 or SLCO1B1 or SLC51A or SLC51B
   Evidence: PMID 25210150, 26579438 Closed in the default model.

3969. 3-Dehydrochenodeoxycholic acid transport via sodium cotransport (MAR12149)
   2 Na+ [extracellular] + 3-Dehydrochenodeoxychollyc acid; 7oxo-3alpha-hydroxy-5beta-cholan-24-oic acid [extracellular] => 2 Na+ [cytosol] + 3-Dehydrochenodeoxychollyc acid; 7oxo-3alpha-hydroxy-5beta-cholan-24-oic acid [cytosol]
   Genes: SLC10A1 or SLC10A2
   Evidence: PMID 25210150, 26579438 Closed in the default model.

3970. 3-Dehydrocholic acid  ABC bile acid transporter (MAR12150)
   ATP [cytosol] + H2O [cytosol] + 3-Dehydrocholic acid; 3oxo-7alpha,12alpha-Dihydroxy-5beta-cholan-24-oic acid [cytosol] => ADP [cytosol] + H+ [cytosol] + Pi [cytosol] + 3-Dehydrocholic acid; 3oxo-7alpha,12alpha-Dihydroxy-5beta-cholan-24-oic acid [extracellular]
   Genes: ABCC2 or ABCB11 or ABCC3 or ABCC4
   Evidence: PMID 25210150, 26579438, 23506869 Closed in the default model.

3971. 3-Dehydrocholic acid  transport via bicarbonate countertransport (MAR12151)
   HCO3- [cytosol] + 3-Dehydrocholic acid; 3oxo-7alpha,12alpha-Dihydroxy-5beta-cholan-24-oic acid [extracellular] => HCO3- [extracellular] + 3-Dehydrocholic acid; 3oxo-7alpha,12alpha-Dihydroxy-5beta-cholan-24-oic acid [cytosol]
   Genes: SLCO1B3 or SLCO1B1 or SLC51A or SLC51B
   Evidence: PMID 25210150, 26579438 Closed in the default model.

3972. 3-Dehydrocholic acid  transport via sodium cotransport (MAR12152)
   2 Na+ [extracellular] + 3-Dehydrocholic acid; 3oxo-7alpha,12alpha-Dihydroxy-5beta-cholan-24-oic acid [extracellular] => 2 Na+ [cytosol] + 3-Dehydrocholic acid; 3oxo-7alpha,12alpha-Dihydroxy-5beta-cholan-24-oic acid [cytosol]
   Genes: SLC10A1 or SLC10A2
   Evidence: PMID 25210150, 26579438 Closed in the default model.

3973. 3-dehydro-deoxycholic acid ABC bile acid transporter (MAR12153)
   ATP [cytosol] + H2O [cytosol] + 3-dehydro-Deoxycholate [cytosol] => ADP [cytosol] + H+ [cytosol] + Pi [cytosol] + 3-dehydro-Deoxycholate [extracellular]
   Genes: ABCC2 or ABCB11 or ABCC3
   Evidence: PMID 25210150, 26579438 Closed in the default model.

3974. 3-dehydro-deoxycholic acid transport via bicarbonate countertransport (MAR12155)
   HCO3- [cytosol] + 3-dehydro-Deoxycholate [extracellular] => HCO3- [extracellular] + 3-dehydro-Deoxycholate [cytosol]
   Genes: SLCO1B3 or SLCO1B1 or SLC51A or SLC51B
   Evidence: PMID 25210150, 26579438 Closed in the default model.

3975. 3-dehydro-deoxycholic acid transport via sodium cotransport (MAR12156)
   2 Na+ [extracellular] + 3-dehydro-Deoxycholate [extracellular] => 2 Na+ [cytosol] + 3-dehydro-Deoxycholate [cytosol]
   Genes: SLC10A1 or SLC10A2
   Evidence: PMID 25210150, 26579438 Closed in the default model.

3976. 3-dehydro-lithocholic acid ABC bile acid transporter (MAR12157)
   ATP [cytosol] + H2O [cytosol] + 3-dehydro-Lithocholate [cytosol] => ADP [cytosol] + H+ [cytosol] + Pi [cytosol] + 3-dehydro-Lithocholate [extracellular]
   Genes: ABCC2 or ABCB11 or ABCC3
   Evidence: PMID 25210150, 26579438 Closed in the default model.

3977. 3-dehydro-lithocholic acid transport via bicarbonate countertransport (MAR12159)
   HCO3- [cytosol] + 3-dehydro-Lithocholate [extracellular] => HCO3- [extracellular] + 3-dehydro-Lithocholate [cytosol]
   Genes: SLCO1B3 or SLCO1B1 or SLC51A or SLC51B
   Evidence: PMID 25210150, 26579438 Closed in the default model.

3978. 3-dehydro-lithocholic acid transport via sodium cotransport (MAR12160)
   2 Na+ [extracellular] + 3-dehydro-Lithocholate [extracellular] => 2 Na+ [cytosol] + 3-dehydro-Lithocholate [cytosol]
   Genes: SLC10A1 or SLC10A2
   Evidence: PMID 25210150, 26579438 Closed in the default model.

3979. 7-Dehydrochenodeoxycholic acid ABC bile acid transporter (MAR12161)
   ATP [cytosol] + H2O [cytosol] + 7-Dehydrochenodeoxycholic acid; 7oxo-3alpha-hydroxy-5beta-cholan-24-oic acid [cytosol] => ADP [cytosol] + H+ [cytosol] + Pi [cytosol] + 7-Dehydrochenodeoxycholic acid; 7oxo-3alpha-hydroxy-5beta-cholan-24-oic acid [extracellular]
   Genes: ABCC2 or ABCB11 or ABCC3 or ABCC4
   Evidence: PMID 25210150, 26579438, 23506869 Closed in the default model.

3980. 7-Dehydrochenodeoxycholic acid transport via bicarbonate countertransport (MAR12162)
   HCO3- [cytosol] + 7-Dehydrochenodeoxycholic acid; 7oxo-3alpha-hydroxy-5beta-cholan-24-oic acid [extracellular] => HCO3- [extracellular] + 7-Dehydrochenodeoxycholic acid; 7oxo-3alpha-hydroxy-5beta-cholan-24-oic acid [cytosol]
   Genes: SLCO1B3 or SLCO1B1 or SLC51A or SLC51B
   Evidence: PMID 25210150, 26579438 Closed in the default model.

3981. 7-Dehydrochenodeoxycholic acid transport via sodium cotransport (MAR12163)
   2 Na+ [extracellular] + 7-Dehydrochenodeoxycholic acid; 7oxo-3alpha-hydroxy-5beta-cholan-24-oic acid [extracellular] => 2 Na+ [cytosol] + 7-Dehydrochenodeoxycholic acid; 7oxo-3alpha-hydroxy-5beta-cholan-24-oic acid [cytosol]
   Genes: SLC10A1 or SLC10A2
   Evidence: PMID 25210150, 26579438 Closed in the default model.

3982. 7-Dehydrocholic acid ABC bile acid transporter (MAR12164)
   ATP [cytosol] + H2O [cytosol] + 7-Dehydrocholic acid; 7-Oxodeoxycholic acid; 7oxo-3alpha,12alpha-Dihydroxy-5beta-cholan-24-oic acid [cytosol] => ADP [cytosol] + H+ [cytosol] + Pi [cytosol] + 7-Dehydrocholic acid; 7-Oxodeoxycholic acid; 7oxo-3alpha,12alpha-Dihydroxy-5beta-cholan-24-oic acid [extracellular]
   Genes: ABCC2 or ABCB11 or ABCC3 or ABCC4
   Evidence: PMID 25210150, 26579438, 23506869 Closed in the default model.

3983. 7-Dehydrocholic acid transport via bicarbonate countertransport (MAR12165)
   HCO3- [cytosol] + 7-Dehydrocholic acid; 7-Oxodeoxycholic acid; 7oxo-3alpha,12alpha-Dihydroxy-5beta-cholan-24-oic acid [extracellular] => HCO3- [extracellular] + 7-Dehydrocholic acid; 7-Oxodeoxycholic acid; 7oxo-3alpha,12alpha-Dihydroxy-5beta-cholan-24-oic acid [cytosol]
   Genes: SLCO1B3 or SLCO1B1 or SLC51A or SLC51B
   Evidence: PMID 25210150, 26579438 Closed in the default model.

3984. 7-Dehydrocholic acid transport via sodium cotransport (MAR12166)
   2 Na+ [extracellular] + 7-Dehydrocholic acid; 7-Oxodeoxycholic acid; 7oxo-3alpha,12alpha-Dihydroxy-5beta-cholan-24-oic acid [extracellular] => 2 Na+ [cytosol] + 7-Dehydrocholic acid; 7-Oxodeoxycholic acid; 7oxo-3alpha,12alpha-Dihydroxy-5beta-cholan-24-oic acid [cytosol]
   Genes: SLC10A1 or SLC10A2
   Evidence: PMID 25210150, 26579438 Closed in the default model.

3985. Cholic acid 3-sulfate ABC bile acid transporter (MAR12171)
   ATP [cytosol] + H2O [cytosol] + Cholic acid 3-sulfate [cytosol] => ADP [cytosol] + H+ [cytosol] + Pi [cytosol] + Cholic acid 3-sulfate [extracellular]
   Genes: ABCC2 or ABCC3 or ABCG2 or ABCC4
   Evidence: PMID 19131563, 25210150 Closed in the default model.

3986. Cholic acid 3-sulfate transport via bicarbonate countertransport (MAR12172)
   HCO3- [cytosol] + Cholic acid 3-sulfate [extracellular] => HCO3- [extracellular] + Cholic acid 3-sulfate [cytosol]
   Genes: SLCO1B3 or SLCO1B1
   Evidence: PMID 19131563 Closed in the default model.

3987. Coprostanol ABC bile acid transporter (MAR12184)
   ATP [cytosol] + H2O [cytosol] + Coprostanol [cytosol] => ADP [cytosol] + H+ [cytosol] + Pi [cytosol] + Coprostanol [extracellular]
   Genes: ABCC2 or ABCB11 or ABCC3 or ABCC4
   Evidence: PMID 25210150, 26579438, 23506869 Closed in the default model.

3988. Coprostanol transport via bicarbonate countertransport (MAR12185)
   HCO3- [cytosol] + Coprostanol [extracellular] => HCO3- [extracellular] + Coprostanol [cytosol]
   Genes: SLCO1B3 or SLCO1B1 or SLC51A or SLC51B
   Evidence: PMID 25210150, 26579438 Closed in the default model.

3989. Coprostanol transport via sodium cotransport (MAR12186)
   2 Na+ [extracellular] + Coprostanol [extracellular] => 2 Na+ [cytosol] + Coprostanol [cytosol]
   Genes: SLC10A1 or SLC10A2
   Evidence: PMID 25210150, 26579438 Closed in the default model.

3990. Deoxycholic acid 3-sulfate ABC bile acid transporter (MAR12195)
   ATP [cytosol] + H2O [cytosol] + Deoxycholic acid 3-sulfate [cytosol] => ADP [cytosol] + H+ [cytosol] + Pi [cytosol] + Deoxycholic acid 3-sulfate [extracellular]
   Genes: ABCC2 or ABCC3 or ABCG2 or ABCC4
   Evidence: PMID 19131563, 25210150 Closed in the default model.

3991. Deoxycholic acid 3-sulfate transport via bicarbonate countertransport (MAR12196)
   HCO3- [cytosol] + Deoxycholic acid 3-sulfate [extracellular] => HCO3- [extracellular] + Deoxycholic acid 3-sulfate [cytosol]
   Genes: SLCO1B3 or SLCO1B1
   Evidence: PMID 19131563 Closed in the default model.

3992. Glycocholic acid 3-sulfate ABC bile acid transporter (MAR12234)
   ATP [cytosol] + H2O [cytosol] + Glycocholic acid 3-sulfate [cytosol] => ADP [cytosol] + H+ [cytosol] + Pi [cytosol] + Glycocholic acid 3-sulfate [extracellular]
   Genes: ABCC2 or ABCC3 or ABCG2 or ABCC4
   Evidence: PMID 19131563, 25210150 Closed in the default model.

3993. Glycocholic acid 3-sulfate transport via bicarbonate countertransport (MAR12235)
   HCO3- [cytosol] + Glycocholic acid 3-sulfate [extracellular] => HCO3- [extracellular] + Glycocholic acid 3-sulfate [cytosol]
   Genes: SLCO1B3 or SLCO1B1
   Evidence: PMID 19131563 Closed in the default model.

3994. Glycochenodeoxycholic acid 3-sulfate ABC bile acid transporter (MAR12237)
   ATP [cytosol] + H2O [cytosol] + Glycochenodeoxycholic acid 3-sulfate [cytosol] => ADP [cytosol] + H+ [cytosol] + Pi [cytosol] + Glycochenodeoxycholic acid 3-sulfate [extracellular]
   Genes: ABCC2 or ABCC3 or ABCG2 or ABCC4
   Evidence: PMID 19131563, 25210150 Closed in the default model.

3995. Glycochenodeoxycholic acid 3-sulfate via bicarbonate countertransport (MAR12238)
   HCO3- [cytosol] + Glycochenodeoxycholic acid 3-sulfate [extracellular] => HCO3- [extracellular] + Glycochenodeoxycholic acid 3-sulfate [cytosol]
   Genes: SLCO1B3 or SLCO1B1
   Evidence: PMID 19131563 Closed in the default model.

3996. Glycodeoxycholic acid 3-sulfate ABC bile acid transporter (MAR12240)
   ATP [cytosol] + H2O [cytosol] + Glycodeoxycholic acid 3-sulfate [cytosol] => ADP [cytosol] + H+ [cytosol] + Pi [cytosol] + Glycodeoxycholic acid 3-sulfate [extracellular]
   Genes: ABCC2 or ABCC3 or ABCG2 or ABCC4
   Evidence: PMID 19131563, 25210150 Closed in the default model.

3997. Glycodeoxycholic acid 3-sulfate via bicarbonate countertransport (MAR12241)
   HCO3- [cytosol] + Glycodeoxycholic acid 3-sulfate [extracellular] => HCO3- [extracellular] + Glycodeoxycholic acid 3-sulfate [cytosol]
   Genes: SLCO1B3 or SLCO1B1
   Evidence: PMID 19131563 Closed in the default model.

3998. Glycoursodeoxycholic acid 3-sulfate ABC bile acid transporter (MAR12243)
   ATP [cytosol] + H2O [cytosol] + Glycoursodeoxycholic acid 3-sulfate [cytosol] => ADP [cytosol] + H+ [cytosol] + Pi [cytosol] + Glycoursodeoxycholic acid 3-sulfate [extracellular]
   Genes: ABCC2 or ABCC3 or ABCG2 or ABCC4
   Evidence: PMID 19131563, 25210150 Closed in the default model.

3999. Glycoursodeoxycholic acid 3-sulfate via bicarbonate countertransport (MAR12244)
   HCO3- [cytosol] + Glycoursodeoxycholic acid 3-sulfate [extracellular] => HCO3- [extracellular] + Glycoursodeoxycholic acid 3-sulfate [cytosol]
   Genes: SLCO1B3 or SLCO1B1
   Evidence: PMID 19131563 Closed in the default model.

4000. hyocholic acid ABC bile acid transporter (MAR12262)
   ATP [cytosol] + H2O [cytosol] + Hyocholic acid; gamma-Muricholate [cytosol] => ADP [cytosol] + H+ [cytosol] + Pi [cytosol] + Hyocholic acid; gamma-Muricholate [extracellular]
   Genes: ABCC2 or ABCB11 or ABCC3
   Evidence: PMID 25210150, 26579438 Closed in the default model.

4001. hyocholic acid transport via bicarbonate countertransport (MAR12263)
   HCO3- [cytosol] + Hyocholic acid; gamma-Muricholate [extracellular] => HCO3- [extracellular] + Hyocholic acid; gamma-Muricholate [cytosol]
   Genes: SLCO1B3 or SLCO1B1 or SLC51A or SLC51B
   Evidence: PMID 25210150, 26579438 Closed in the default model.

4002. Bile salt transport (hyocholic acid) (MAR12265)
   Hyocholic acid; gamma-Muricholate [cytosol] => Hyocholic acid; gamma-Muricholate [endoplasmic reticulum]
   Evidence: PMID 15975683 Closed in the default model.

4003. hyocholic acid transport via sodium cotransport (MAR12264)
   2 Na+ [extracellular] + Hyocholic acid; gamma-Muricholate [extracellular] => 2 Na+ [cytosol] + Hyocholic acid; gamma-Muricholate [cytosol]
   Genes: SLC10A1 or SLC10A2
   Evidence: PMID 25210150, 26579438 Closed in the default model.

4004. Isochenodeoxycholic acid ABC bile acid transporter (MAR12266)
   ATP [cytosol] + H2O [cytosol] + Isochenodeoxycholic acid; 3beta,7alpha-Dihydroxy-5beta-cholanic acid [cytosol] => ADP [cytosol] + H+ [cytosol] + Pi [cytosol] + Isochenodeoxycholic acid; 3beta,7alpha-Dihydroxy-5beta-cholanic acid [extracellular]
   Genes: ABCC2 or ABCB11 or ABCC3 or ABCC4
   Evidence: PMID 25210150, 26579438, 23506869 Closed in the default model.

4005. Isochenodeoxycholic acid transport via bicarbonate countertransport (MAR12267)
   HCO3- [cytosol] + Isochenodeoxycholic acid; 3beta,7alpha-Dihydroxy-5beta-cholanic acid [extracellular] => HCO3- [extracellular] + Isochenodeoxycholic acid; 3beta,7alpha-Dihydroxy-5beta-cholanic acid [cytosol]
   Genes: SLCO1B3 or SLCO1B1 or SLC51A or SLC51B
   Evidence: PMID 25210150, 26579438 Closed in the default model.

4006. Isochenodeoxycholic acid transport via sodium cotransport (MAR12268)
   2 Na+ [extracellular] + Isochenodeoxycholic acid; 3beta,7alpha-Dihydroxy-5beta-cholanic acid [extracellular] => 2 Na+ [cytosol] + Isochenodeoxycholic acid; 3beta,7alpha-Dihydroxy-5beta-cholanic acid [cytosol]
   Genes: SLC10A1 or SLC10A2
   Evidence: PMID 25210150, 26579438 Closed in the default model.

4007. Isocholic acid ABC bile acid transporter (MAR12269)
   ATP [cytosol] + H2O [cytosol] + Isochenodeoxycholic acid; 3beta,7alpha,12alpha-Trihydroxy-5beta-cholanic acid [cytosol] => ADP [cytosol] + H+ [cytosol] + Pi [cytosol] + Isochenodeoxycholic acid; 3beta,7alpha,12alpha-Trihydroxy-5beta-cholanic acid [extracellular]
   Genes: ABCC2 or ABCB11 or ABCC3 or ABCC4
   Evidence: PMID 25210150, 26579438, 23506869 Closed in the default model.

4008. Isocholic acid transport via bicarbonate countertransport (MAR12270)
   HCO3- [cytosol] + Isochenodeoxycholic acid; 3beta,7alpha,12alpha-Trihydroxy-5beta-cholanic acid [extracellular] => HCO3- [extracellular] + Isochenodeoxycholic acid; 3beta,7alpha,12alpha-Trihydroxy-5beta-cholanic acid [cytosol]
   Genes: SLCO1B3 or SLCO1B1 or SLC51A or SLC51B
   Evidence: PMID 25210150, 26579438 Closed in the default model.

4009. Isocholic acid transport via sodium cotransport (MAR12271)
   2 Na+ [extracellular] + Isochenodeoxycholic acid; 3beta,7alpha,12alpha-Trihydroxy-5beta-cholanic acid [extracellular] => 2 Na+ [cytosol] + Isochenodeoxycholic acid; 3beta,7alpha,12alpha-Trihydroxy-5beta-cholanic acid [cytosol]
   Genes: SLC10A1 or SLC10A2
   Evidence: PMID 25210150, 26579438 Closed in the default model.

4010. Lithocholic acid 3-sulfate ABC bile acid transporter (MAR12280)
   ATP [cytosol] + H2O [cytosol] + Lithocholic acid 3-sulfate [cytosol] => ADP [cytosol] + H+ [cytosol] + Pi [cytosol] + Lithocholic acid 3-sulfate [extracellular]
   Genes: ABCC2 or ABCC3 or ABCG2 or ABCC4
   Evidence: PMID 19131563, 25210150 Closed in the default model.

4011. Lithocholic acid 3-sulfate transport via bicarbonate countertransport (MAR12281)
   HCO3- [cytosol] + Lithocholic acid 3-sulfate [extracellular] => HCO3- [extracellular] + Lithocholic acid 3-sulfate [cytosol]
   Genes: SLCO1B3 or SLCO1B1
   Evidence: PMID 19131563 Closed in the default model.

4012. Taurocholic acid 3-sulfate ABC bile acid transporter (MAR12284)
   ATP [cytosol] + H2O [cytosol] + Taurocholic acid 3-sulfate [cytosol] => ADP [cytosol] + H+ [cytosol] + Pi [cytosol] + Taurocholic acid 3-sulfate [extracellular]
   Genes: ABCC2 or ABCC3 or ABCG2 or ABCC4
   Evidence: PMID 19131563, 25210150 Closed in the default model.

4013. Taurocholic acid 3-sulfate transport via bicarbonate countertransport (MAR12285)
   HCO3- [cytosol] + Taurocholic acid 3-sulfate [extracellular] => HCO3- [extracellular] + Taurocholic acid 3-sulfate [cytosol]
   Genes: SLCO1B3 or SLCO1B1
   Evidence: PMID 19131563 Closed in the default model.

4014. Taurochenodeoxycholic acid 3-sulfate ABC bile acid transporter (MAR12287)
   ATP [cytosol] + H2O [cytosol] + Taurochenodeoxycholic acid 3-sulfate [cytosol] => ADP [cytosol] + H+ [cytosol] + Pi [cytosol] + Taurochenodeoxycholic acid 3-sulfate [extracellular]
   Genes: ABCC2 or ABCC3 or ABCG2 or ABCC4
   Evidence: PMID 19131563, 25210150 Closed in the default model.

4015. Taurochenodeoxycholic acid 3-sulfate transport via bicarbonate countertransport (MAR12288)
   HCO3- [cytosol] + Taurochenodeoxycholic acid 3-sulfate [extracellular] => HCO3- [extracellular] + Taurochenodeoxycholic acid 3-sulfate [cytosol]
   Genes: SLCO1B3 or SLCO1B1
   Evidence: PMID 19131563 Closed in the default model.

4016. Taurodeoxycholic acid 3-sulfate ABC bile acid transporter (MAR12291)
   ATP [cytosol] + H2O [cytosol] + Taurodeoxycholic acid 3-sulfate [cytosol] => ADP [cytosol] + H+ [cytosol] + Pi [cytosol] + Taurodeoxycholic acid 3-sulfate [extracellular]
   Genes: ABCC2 or ABCC3 or ABCG2 or ABCC4
   Evidence: PMID 19131563, 25210150 Closed in the default model.

4017. Taurodeoxycholic acid 3-sulfate transport via bicarbonate countertransport (MAR12292)
   HCO3- [cytosol] + Taurodeoxycholic acid 3-sulfate [extracellular] => HCO3- [extracellular] + Taurodeoxycholic acid 3-sulfate [cytosol]
   Genes: SLCO1B3 or SLCO1B1
   Evidence: PMID 19131563 Closed in the default model.

4018. taurohyocholic acid ABC bile acid transporter (MAR12294)
   ATP [cytosol] + H2O [cytosol] + Taurohyocholic acid; N-(3alpha,6alpha,7alpha-Trihydroxy-5beta-cholan-24-oyl)taurine [cytosol] => ADP [cytosol] + H+ [cytosol] + Pi [cytosol] + Taurohyocholic acid; N-(3alpha,6alpha,7alpha-Trihydroxy-5beta-cholan-24-oyl)taurine [extracellular]
   Genes: ABCC2 or ABCB11 or ABCC3
   Evidence: PMID 25210150, 26579438 Closed in the default model.

4019. taurohyocholic acid transport via bicarbonate countertransport (MAR12295)
   HCO3- [cytosol] + Taurohyocholic acid; N-(3alpha,6alpha,7alpha-Trihydroxy-5beta-cholan-24-oyl)taurine [extracellular] => HCO3- [extracellular] + Taurohyocholic acid; N-(3alpha,6alpha,7alpha-Trihydroxy-5beta-cholan-24-oyl)taurine [cytosol]
   Genes: SLCO1B3 or SLCO1B1 or SLC51A or SLC51B
   Evidence: PMID 25210150, 26579438 Closed in the default model.

4020. taurohyocholic acid transport via sodium cotransport (MAR12296)
   2 Na+ [extracellular] + Taurohyocholic acid; N-(3alpha,6alpha,7alpha-Trihydroxy-5beta-cholan-24-oyl)taurine [extracellular] => 2 Na+ [cytosol] + Taurohyocholic acid; N-(3alpha,6alpha,7alpha-Trihydroxy-5beta-cholan-24-oyl)taurine [cytosol]
   Genes: SLC10A1 or SLC10A2
   Evidence: PMID 25210150, 26579438 Closed in the default model.

4021. Tauroursodeoxycholic acid 3-sulfate ABC bile acid transporter (MAR12297)
   ATP [cytosol] + H2O [cytosol] + Tauroursodeoxycholic acid 3-sulfate [cytosol] => ADP [cytosol] + H+ [cytosol] + Pi [cytosol] + Tauroursodeoxycholic acid 3-sulfate [extracellular]
   Genes: ABCC2 or ABCC3 or ABCG2 or ABCC4
   Evidence: PMID 19131563, 25210150 Closed in the default model.

4022. Tauroursodeoxycholic acid 3-sulfate transport via bicarbonate countertransport (MAR12298)
   HCO3- [cytosol] + Tauroursodeoxycholic acid 3-sulfate [extracellular] => HCO3- [extracellular] + Tauroursodeoxycholic acid 3-sulfate [cytosol]
   Genes: SLCO1B3 or SLCO1B1
   Evidence: PMID 19131563 Closed in the default model.

4023. Ursocholic acid ABC bile acid transporter (MAR12300)
   ATP [cytosol] + H2O [cytosol] + Ursocholic acid; 3alpha,7beta,12alpha-Trihydroxy-5beta-cholan-24-oic acid; 3alpha,7beta,12alpha-Trihydroxy-5beta-cholanic acid; 7beta-Hydroxyisocholic acid; 7-Epicholic acid [cytosol] => ADP [cytosol] + H+ [cytosol] + Pi [cytosol] + Ursocholic acid; 3alpha,7beta,12alpha-Trihydroxy-5beta-cholan-24-oic acid; 3alpha,7beta,12alpha-Trihydroxy-5beta-cholanic acid; 7beta-Hydroxyisocholic acid; 7-Epicholic acid [extracellular]
   Genes: ABCC2 or ABCB11 or ABCC3 or ABCC4
   Evidence: PMID 25210150, 26579438, 23506869 Closed in the default model.

4024. Ursocholic acid transport via bicarbonate countertransport (MAR12301)
   HCO3- [cytosol] + Ursocholic acid; 3alpha,7beta,12alpha-Trihydroxy-5beta-cholan-24-oic acid; 3alpha,7beta,12alpha-Trihydroxy-5beta-cholanic acid; 7beta-Hydroxyisocholic acid; 7-Epicholic acid [extracellular] => HCO3- [extracellular] + Ursocholic acid; 3alpha,7beta,12alpha-Trihydroxy-5beta-cholan-24-oic acid; 3alpha,7beta,12alpha-Trihydroxy-5beta-cholanic acid; 7beta-Hydroxyisocholic acid; 7-Epicholic acid [cytosol]
   Genes: SLCO1B3 or SLCO1B1 or SLC51A or SLC51B
   Evidence: PMID 25210150, 26579438 Closed in the default model.

4025. Ursocholic acid transport via sodium cotransport (MAR12302)
   2 Na+ [extracellular] + Ursocholic acid; 3alpha,7beta,12alpha-Trihydroxy-5beta-cholan-24-oic acid; 3alpha,7beta,12alpha-Trihydroxy-5beta-cholanic acid; 7beta-Hydroxyisocholic acid; 7-Epicholic acid [extracellular] => 2 Na+ [cytosol] + Ursocholic acid; 3alpha,7beta,12alpha-Trihydroxy-5beta-cholan-24-oic acid; 3alpha,7beta,12alpha-Trihydroxy-5beta-cholanic acid; 7beta-Hydroxyisocholic acid; 7-Epicholic acid [cytosol]
   Genes: SLC10A1 or SLC10A2
   Evidence: PMID 25210150, 26579438 Closed in the default model.

4026. MAR10082
   ATP [cytosol] + H2O [cytosol] + omega-muricholic acid [cytosol] => ADP [cytosol] + H+ [cytosol] + Pi [cytosol] + omega-muricholic acid [extracellular]
   Genes: ABCB11 or ABCC3
   Evidence: PMID 17404808, 19498215 Closed in the default model.

4027. MAR10118
   2 Na+ [extracellular] + omega-muricholic acid [extracellular] => 2 Na+ [cytosol] + omega-muricholic acid [cytosol]
   Genes: SLC10A1
   Evidence: PMID 17404808, 19498215 Closed in the default model.

4028. MAR10103
   ATP [cytosol] + H2O [cytosol] + hyocholic acid [cytosol] => ADP [cytosol] + H+ [cytosol] + Pi [cytosol] + hyocholic acid [extracellular]
   Genes: ABCB11 or ABCC3
   Evidence: PMID 17404808, 19498215 Closed in the default model.

4029. MAR10119
   2 Na+ [extracellular] + hyocholic acid [extracellular] => 2 Na+ [cytosol] + hyocholic acid [cytosol]
   Genes: SLC10A1
   Evidence: PMID 17404808, 19498215 Closed in the default model.

4030. MAR10110
   ATP [cytosol] + H2O [cytosol] + dehydrocholic acid [cytosol] => ADP [cytosol] + H+ [cytosol] + Pi [cytosol] + dehydrocholic acid [extracellular]
   Genes: ABCB11 or ABCC3
   Evidence: PMID 17404808, 19498215 Closed in the default model.

4031. MAR10120
   2 Na+ [extracellular] + dehydrocholic acid [extracellular] => 2 Na+ [cytosol] + dehydrocholic acid [cytosol]
   Genes: SLC10A1
   Evidence: PMID 17404808, 19498215 Closed in the default model.

4032. MAR10125
   ATP [cytosol] + H2O [cytosol] + tauro-hyodeoxycholic acid [cytosol] => ADP [cytosol] + H+ [cytosol] + Pi [cytosol] + tauro-hyodeoxycholic acid [extracellular]
   Genes: ABCB11 or ABCC3
   Evidence: PMID 17404808, 19498215 Closed in the default model.

4033. MAR10127
   2 Na+ [extracellular] + tauro-hyodeoxycholic acid [extracellular] => 2 Na+ [cytosol] + tauro-hyodeoxycholic acid [cytosol]
   Genes: SLC10A1
   Evidence: PMID 17404808, 19498215 Closed in the default model.

Boundary reactions, extracellular, both ways: lathosterol.